One subsystem of iMK_draft05 (jdtibochab/sensitivityAnalysis), a genome-scale metabolic model of an organism or community that the file does not name: 7 reactions and 32 genes.
The model file names no subsystems; reactions are grouped by the subsystem or pathway that their identifiers have in BiGG, VMH, KEGG or MetaCyc, so a group may be only a fragment of its pathway.

- H2O + NAD+ + 4-Aminobutanal -> 2 H+ + NADH + 4-Aminobutanoate in the cytosol. Aminobutyraldehyde dehydrogenase (EC 1.2.1.-, 1.2.1.19, 1.2.1.3), encoded by CylT004704-RA or CylT005072-RA or CylT007145-RA or CylT007315-RA or CylT007468-RA.
- S-Adenosylmethioninamine + 1,5-Diaminopentane -> 5-Methylthioadenosine + H+ + N-3-aminopropyl-1,5-diaminopentane in the cytosol. Aminopropylcadaverine synthase (EC 2.5.1, 2.5.1.16), encoded by CylT002793-RA or CylT018820-RA.
- H2O + 2 ATP + L-Glutamine + Bicarbonate -> 2 H+ + Carbamoyl phosphate + Phosphate + 2 ADP + L-Glutamate in the nucleus. CBPSn (EC 6.3.5.5), encoded by CylT013064-RA.
- H+ + L-Glutamate 5-phosphate + NADH -> L-Glutamate 5-semialdehyde + NAD+ + Phosphate in the cytosol. Glutamate 5 semialdehyde dehydrogenase (EC 1.2.1.41), encoded by CylT005359-RA or CylT013070-RA.
- H2O + NAD+ + N4 Acetylaminobutanal -> 2 H+ + NADH + 4 Acetamidobutanoate in the cytosol. N4 AcetylaminobutanalNAD oxidoreductase (EC 1.2.1.3), encoded by CylT004704-RA or CylT005072-RA or CylT007145-RA or CylT007315-RA or CylT007468-RA.
- H2O + NAD+ + N4 Acetylaminobutanal -> 2 H+ + NADH + 4 Acetamidobutanoate in the mitochondria. N4-Acetylaminobutanal:NAD+ oxidoreductase (m) (EC 1.2.1.3), encoded by CylT004704-RA or CylT005072-RA or CylT007145-RA or CylT007315-RA or CylT007468-RA.
- O2 + 2-Oxoglutarate + L-Proline -> Trans 4 Hydroxy L proline + CO2 + Succinate in the endoplasmic reticulum. L-Proline,2-oxoglutarate:oxygen oxidoreductase (4-hydroxylating) (ER) (EC 1.14.11, 1.14.11.2), encoded by CylT000106-RA or CylT001561-RA or CylT001597-RA or CylT001598-RA or CylT008493-RA or CylT010337-RA or CylT012084-RA or CylT012676-RA or CylT013898-RA or CylT014258-RA or CylT014979-RA or CylT015696-RA or CylT016384-RA or CylT016410-RA or CylT017124-RA or CylT017516-RA or CylT025142-RA or CylT026785-RA or CylT028675-RA or CylT028704-RA or CylT028988-RA or CylT028989-RA.

Genes: CylT004704-RA, CylT005072-RA, CylT007145-RA, CylT007315-RA, CylT007468-RA, CylT002793-RA, CylT018820-RA, CylT013064-RA, CylT005359-RA, CylT013070-RA, CylT000106-RA, CylT001561-RA, CylT001597-RA, CylT001598-RA, CylT008493-RA, CylT010337-RA, CylT012084-RA, CylT012676-RA, CylT013898-RA, CylT014258-RA, CylT014979-RA, CylT015696-RA, CylT016384-RA, CylT016410-RA, CylT017124-RA, CylT017516-RA, CylT025142-RA, CylT026785-RA, CylT028675-RA, CylT028704-RA, CylT028988-RA, CylT028989-RA

Subsystem: Arginine and Proline Metabolism